One subsystem of KBase model GCF_000347595.1, a genome-scale metabolic model of Bibersteinia trehalosi USDA-ARS-USMARC-192: 61 reactions and 37 genes.
The model file names no subsystems; reactions are grouped by the subsystem or pathway that their identifiers have in BiGG, VMH, KEGG or MetaCyc, so a group may be only a fragment of its pathway.

- ATP + CMP + H+ ⇌ ADP + CDP in the cytosol. ATP:CMP phosphotransferase (EC 2.7.4.14, 2.7.4.25), encoded by WQG_RS05680.
- CDP + trdrd → H2O + dCDP + trdox in the cytosol. 2'-Deoxycytidine diphosphate:oxidized-thioredoxin 2'-oxidoreductase (EC 1.17.4.1), encoded by (WQG_RS05215 and WQG_RS09755) or (WQG_RS05210 and WQG_RS09760).
- ATP + dCDP ⇌ ADP + dCTP in the cytosol. ATP:dCDP phosphotransferase (EC 2.7.4.6), encoded by WQG_RS02720.
- dCTP + Cytidine ⇌ CMP + H+ + dCDP in the cytosol. dCTP:cytidine 5'-phosphotransferase (EC 2.7.1.48), encoded by WQG_RS06105.
- ATP + H+ + dCMP ⇌ ADP + dCDP in the cytosol. ATP:dCMP phosphotransferase (EC 2.7.4.14, 2.7.4.25), encoded by WQG_RS05680.
- Uridine + dCTP ⇌ H+ + UMP + dCDP in the cytosol. dCTP:uridine 5'-phosphotransferase (EC 2.7.1.48), encoded by WQG_RS06105.
- dATP + Uridine ⇌ H+ + UMP + dADP in the cytosol. dATP:uridine 5'-phosphotransferase (EC 2.7.1.48), encoded by WQG_RS06105.
- Uridine + TTP ⇌ H+ + UMP + dTDP in the cytosol. dTTP:uridine 5'-phosphotransferase (EC 2.7.1.48), encoded by WQG_RS06105.
- H2O + UMP → Phosphate + Uridine in the cytosol. Uridine 5'-monophosphate phosphohydrolase (EC 3.1.3.5), encoded by WQG_RS06285 and WQG_RS01465.
- UTP + Uridine ⇌ UDP + H+ + UMP in the cytosol. UTP:uridine 5'-phosphotransferase (EC 2.7.1.48), encoded by WQG_RS06105.
- dGTP + Uridine ⇌ H+ + UMP + dGDP in the cytosol. dGTP:uridine 5'-phosphotransferase (EC 2.7.1.48), encoded by WQG_RS06105.
- GTP + Uridine ⇌ GDP + H+ + UMP in the cytosol. GTP:uridine 5'-phosphotransferase (EC 2.7.1.48), encoded by WQG_RS06105.
- ATP + Uridine ⇌ ADP + H+ + UMP in the cytosol. ATP:uridine 5'-phosphotransferase (EC 2.7.1.48), encoded by WQG_RS06105.
- Uridine + dUTP ⇌ H+ + UMP + dUDP in the cytosol. dUTP:uridine 5'-phosphotransferase (EC 2.7.1.48), encoded by WQG_RS06105.
- ITP + Uridine ⇌ H+ + IDP + UMP in the cytosol. ITP:uridine 5'-phosphotransferase (EC 2.7.1.48), encoded by WQG_RS06105.
- ITP + Cytidine ⇌ CMP + H+ + IDP in the cytosol. ITP:cytidine 5'-phosphotransferase (EC 2.7.1.48), encoded by WQG_RS05680.
- ATP + H+ + UMP → ADP + UDP in the cytosol. ATP:UMP phosphotransferase (EC 2.7.4.14, 2.7.4.22, 2.7.4.4), no gene assigned.
- dUTP + Cytidine ⇌ CMP + H+ + dUDP in the cytosol. dUTP:cytidine 5'-phosphotransferase (EC 2.7.1.48), encoded by WQG_RS06105.
- ATP + dUDP ⇌ ADP + dUTP in the cytosol. ATP:dUDP phosphotransferase (EC 2.7.4.6), encoded by WQG_RS02720.
- H2O + dUTP → PPi + 2 H+ + dUMP in the cytosol. dUTP nucleotidohydrolase (EC 3.6.1.19, 3.6.1.23), encoded by WQG_RS09945.
- ATP + Deoxyuridine ⇌ ADP + H+ + dUMP in the cytosol. ATP:deoxyuridine 5'-phosphotransferase (EC 2.7.1.21), encoded by WQG_RS06345.
- H2O + dUMP → Phosphate + Deoxyuridine in the cytosol. 2'-Deoxyuridine 5'-monophosphate phosphohydrolase (EC 3.1.3.5), encoded by (WQG_RS06285 and WQG_RS01465) or WQG_RS10200.
- Phosphate + Deoxyuridine ⇌ Uracil + deoxyribose-1-phosphate in the cytosol. deoxyuridine:orthophosphate 2-deoxy-D-ribosyltransferase (EC 2.4.2.1, 2.4.2.23, 2.4.2.3), encoded by WQG_RS09465.
- Uracil + ribose-5-phosphate → H2O + Pseudouridine 5'-phosphate in the cytosol. uracil hydro-lyase (adding D-ribose 5-phosphate;pseudouridine-5'-phosphate-forming) (EC 3.2.-.-, 4.2.1.70), encoded by (WQG_RS05350 and WQG_RS06850) or (WQG_RS03375 and WQG_RS04540 and WQG_RS03100 and WQG_RS09645 and WQG_RS09235 and WQG_RS09385 and WQG_RS06215).
- Uracil + PRPP → PPi + H+ + UMP in the cytosol. UMP:diphosphate phospho-alpha-D-ribosyltransferase (EC 2.4.2.9), encoded by WQG_RS07570.
- Phosphate + Uridine ⇌ Uracil + Ribose 1-phosphate in the cytosol. Uridine:phosphate alpha-D-ribosyltransferase (EC 2.4.2.2, 2.4.2.3), encoded by WQG_RS10640.
- 5-10-Methylenetetrahydrofolate + dUMP → dTMP + Dihydrofolate in the cytosol. 5,10-Methylenetetrahydrofolate:dUMP C-methyltransferase (EC 2.1.1.45), encoded by WQG_RS03760.
- H2O + dTMP → Phosphate + Thymidine in the cytosol. Thymidylate 5'-phosphohydrolase (EC 3.1.3.35, 3.1.3.5), encoded by WQG_RS06285 and WQG_RS01465.
- ATP + Thymidine ⇌ ADP + H+ + dTMP in the cytosol. ATP:thymidine 5'-phosphotransferase (EC 2.7.1.21), encoded by WQG_RS06345.
- ATP + H+ + dTMP ⇌ ADP + dTDP in the cytosol. ATP:dTMP phosphotransferase (EC 2.7.4.12, 2.7.4.13, 2.7.4.9), encoded by WQG_RS01305.
- TTP + Cytidine ⇌ CMP + H+ + dTDP in the cytosol. dTTP:cytidine 5'-phosphotransferase (EC 2.7.1.48), encoded by WQG_RS06105.
- ATP + dTDP ⇌ ADP + TTP in the cytosol. ATP:dTDP phosphotransferase (EC 2.7.4.6), encoded by WQG_RS02720.
- dGTP + Cytidine ⇌ CMP + H+ + dGDP in the cytosol. dGTP:cytidine 5'-phosphotransferase (EC 2.7.1.48), encoded by WQG_RS06105.
- dATP + Cytidine ⇌ CMP + H+ + dADP in the cytosol. dATP:cytidine 5'-phosphotransferase (EC 2.7.1.48), encoded by WQG_RS06105.
- H2O + H+ + dCTP → NH3 + dUTP in the cytosol. dCTP aminohydrolase (EC 3.5.4.13), encoded by WQG_RS06100.
- NADPH + H+ + trdox ⇌ NADP + trdrd in the cytosol. NADPH:oxidized-thioredoxin oxidoreductase (EC 1.6.4.5, 1.8.1.9), encoded by WQG_RS03405.
- CTP + trdrd → H2O + dCTP + trdox in the cytosol. 2'-Deoxyuridine 5'-triphosphate:oxydized-thioredoxin 2'-oxidoreductase (EC 1.17.4.2), encoded by WQG_RS04850.
- UTP + trdrd → H2O + dUTP + trdox in the cytosol. 2'-Deoxyuridine 5'-triphosphate:oxydized-thioredoxin 2'-oxidoreductase (EC 1.17.4.2), encoded by WQG_RS04850.
- UDP + trdrd → H2O + dUDP + trdox in the cytosol. 2'-Deoxyuridine 5'-diphosphate:oxidized-thioredoxin 2'-oxidoreductase (EC 1.17.4.1), encoded by (WQG_RS05215 and WQG_RS09755) or (WQG_RS05210 and WQG_RS09760).
- ATP + CDP ⇌ ADP + CTP in the cytosol. ATP:CDP phosphotransferase (EC 2.7.4.6), encoded by WQG_RS02720.
- ATP + NH3 + UTP ⇌ ADP + Phosphate + CTP + 2 H+ in the cytosol. UTP:ammonia ligase(ADP-forming) (EC 6.3.4.2), encoded by WQG_RS02985.
- H2O + CTP + H+ → NH3 + UTP in the cytosol. CTP aminohydrolase (EC 3.5.4.13), encoded by WQG_RS06100.
- H2O + ATP + L-Glutamine + UTP → ADP + Phosphate + L-Glutamate + CTP + 2 H+ in the cytosol. UTP:L-glutamine amido-ligase (ADP-forming) (EC 6.3.4.2), encoded by WQG_RS02985.
- UTP + Cytidine ⇌ UDP + CMP + H+ in the cytosol. UTP:cytidine 5'-phosphotransferase (EC 2.7.1.48), encoded by WQG_RS06105.
- ATP + UDP ⇌ ADP + UTP in the cytosol. ATP:UDP phosphotransferase (EC 2.7.4.6), encoded by WQG_RS02720.
- H2O + dCMP → Phosphate + Deoxycytidine in the cytosol. 2'-Deoxycytidine 5'-monophosphate phosphohydrolase (EC 3.1.3.-, 3.1.3.5), encoded by WQG_RS06285 and WQG_RS01465.
- H2O + H+ + Deoxycytidine → NH3 + Deoxyuridine in the cytosol. Deoxycytidine aminohydrolase (EC 3.5.4.14, 3.5.4.5), encoded by WQG_RS00960.
- H2O + H+ + Cytosine → NH3 + Uracil in the cytosol. Cytosine aminohydrolase (EC 3.5.4.1), encoded by WQG_RS08250.
- H2O + UDP-glucose → 2 H+ + Glucose-1-phosphate + UMP in the cytosol. UDP-glucose glucophosphohydrolase (EC 3.6.1.45, 3.6.1.8, 3.6.1.9), encoded by WQG_RS06285.
- PRPP + Orotate → PPi + H+ + Orotidylic acid in the cytosol. Orotidine-5'-phosphate:diphosphate phospho-alpha-D-ribosyl-transferase (EC 2.4.2.10), encoded by WQG_RS08235.
- H+ + Orotidylic acid → CO2 + UMP in the cytosol. orotidine-5'-phosphate carboxy-lyase (UMP-forming) (EC 4.1.1.23), encoded by WQG_RS05655.
- H2O + 2',3'-Cyclic CMP → H+ + 3'-CMP in the cytosol. 2',3'-Cyclic CMP 3'-nucleotidohydrolase (EC 3.1.4.16), encoded by WQG_RS06050 and WQG_RS01465.
- H2O + CMP → Phosphate + Cytidine in the cytosol. Cytidine-5'-monophosphate phosphohydrolase (EC 3.1.3.5, 3.1.3.91), encoded by WQG_RS06285 and WQG_RS01465.
- GTP + Cytidine ⇌ GDP + CMP + H+ in the cytosol. GTP:cytidine 5'-phosphotransferase (EC 2.7.1.-, 2.7.1.48), encoded by WQG_RS06105.
- ATP + Cytidine ⇌ ADP + CMP + H+ in the cytosol. ATP:cytidine 5'-phosphotransferase (EC 2.7.1.-, 2.7.1.213, 2.7.1.48), encoded by WQG_RS06105.
- H2O + H+ + Cytidine → NH3 + Uridine in the cytosol. Cytidine aminohydrolase (EC 3.5.4.5), encoded by WQG_RS00960.
- H2O + 2',3'-Cyclic UMP → H+ + 3'-UMP in the cytosol. 2',3'-Cyclic UMP 3'-nucleotidohydrolase (EC 3.1.4.16), encoded by WQG_RS06050 and WQG_RS01465.
- H2O + H+ + 5-Methylcytosine → NH3 + Thymine in the cytosol. 5-Methylcytosine aminohydrolase (EC 3.5.4.1), encoded by WQG_RS08250.
- H2O + 2 ATP + L-Glutamine + H2CO3 → 2 ADP + Phosphate + L-Glutamate + 2 H+ + Carbamoylphosphate in the cytosol. hydrogen-carbonate:L-glutamine amido-ligase (ADP-forming, carbamate-phosphorylating) (EC 6.3.5.5), encoded by WQG_RS09715 and WQG_RS09710.
- L-Aspartate + Carbamoylphosphate → Phosphate + H+ + N-Carbamoyl-L-aspartate in the cytosol. Carbamoyl-phosphate:L-aspartate carbamoyltransferase (EC 2.1.3.2), no gene assigned.
- H+ + N-Carbamoyl-L-aspartate → H2O + S-Dihydroorotate in the cytosol. (S)-Dihydroorotate amidohydrolase (EC 3.5.2.3), no gene assigned.

Genes: WQG_RS05680, WQG_RS02720, WQG_RS06105, WQG_RS06285, WQG_RS01465, WQG_RS04850, WQG_RS05655, WQG_RS08250, WQG_RS08235, WQG_RS06050, WQG_RS06345, WQG_RS05350, WQG_RS06850, WQG_RS03375, WQG_RS04540, WQG_RS03100, WQG_RS09645, WQG_RS09235, WQG_RS09385, WQG_RS06215, WQG_RS07570, WQG_RS02985, WQG_RS06100, WQG_RS09715, WQG_RS09710, WQG_RS10640, WQG_RS00960, WQG_RS05215, WQG_RS09755, WQG_RS05210, WQG_RS09760, WQG_RS10200, WQG_RS09465, WQG_RS09945, WQG_RS01305, WQG_RS03405, WQG_RS03760

Subsystem: Pyrimidine metabolism